Tryptophan metabolism in Streptococcus agalactiae PR06
Subsystem of AGORA2 Streptococcus agalactiae PR06, a genome-scale metabolic model of Streptococcus agalactiae PR06, version 2.01. It holds 6 reactions and 6 genes.

1. 5-Hydroxy-L-Tryptophan Decarboxy-Lyase, EC 4.1.1.28
   5-hydroxy-L-tryptophan + H+ → CO2 + Serotonin  (cytosol)
   Genes: G423_RS0106870 or WP_000019270.1
   MetaNetX MNXR95078

2. 5-Hydroxykynurenamine Decarboxy-Lyase, EC 4.1.1.28
   5-hydroxykynurenine + H+ → 5-Hydroxykynurenamine + CO2  (cytosol)
   Genes: G423_RS0106870 or WP_000019270.1
   MetaNetX MNXR279

3. Acetyl Coenzyme A C-Acetyltransferase, EC 2.3.1.9
   2 Acetyl-CoA ⇌ Acetoacetyl-CoA + CoA  (cytosol)
   Genes: G423_RS0106465 or (G423_RS0106465 or WP_000796107.1)
   Rhea 21039; KEGG R00238; MetaNetX MNXR95194

4. 5-(2-Formylethyl)-4,6-dihydroxypicolinate: NADP+ Oxidoreductase
   5-(beta-Formylethyl)-4,6-dihydroxypicolinate + H2O + NADP+ ⇌ 5-(beta-Carboxyethyl)-4,6-dihydroxypicolinate + 2 H+ + NADPH  (cytosol)
   Genes: G423_RS0108645 or WP_000542450.1

5. 5-(2-Formylethyl)-4,6-dihydroxypicolinate: NAD+ Oxidoreductase
   5-(beta-Formylethyl)-4,6-dihydroxypicolinate + H2O + NAD+ ⇌ 5-(beta-Carboxyethyl)-4,6-dihydroxypicolinate + 2 H+ + NADH  (cytosol)
   Genes: WP_000542450.1 or G423_RS0108645

6. L-Tryptophan Decarboxy-Lyase, EC 4.1.1.28
   H+ + L-tryptophan → CO2 + Tryptamine  (cytosol)
   Genes: WP_000019270.1 or G423_RS0106870
   Rhea 30342; KEGG R00685; MetaNetX MNXR101250